D-Glutamine and D-glutamate metabolism in Francisella sp. (strain TX077308)
Subsystem of Path2Models BMID000000141183, a genome-scale metabolic model of Francisella sp. (strain TX077308). It holds 7 reactions and 17 genes.
The model assigns no subsystems; reactions are grouped by the KEGG pathway of their KEGG reaction, so a group may be only a fragment of its pathway. Arrows are two-way because the pipeline did not curate directions.

1. L-Glutamine amidohydrolase (MNXR32746_i), EC 1.4.1.13, 1.4.7.1, 3.5.1.2, 3.5.1.38, 4.3.3.6, 6.3.5.4, 6.3.5.5
   H2O + L-glutamine zwitterion <-> NH4(+) + L-glutamate  (intracellular)
   Genes: F7308_0165 or F7308_0166 or MetaCyc_GHZ6_21_MONOMER or MetaCyc_GHZ6_22_MONOMER or MetaCyc_GHZ6_166_MONOMER or MetaCyc_GHZ6_984_MONOMER

2. L-Glutamate:NADP+ oxidoreductase (deaminating) (MNXR33333_i), EC 1.4.1.13, 1.4.1.2, 1.4.1.3, 1.4.1.4
   H2O + NADP(+) + L-glutamate <-> H(+) + NH4(+) + 2-oxoglutarate + NADPH  (intracellular)
   Genes: F7308_0706 or F7308_0424 or F7308_1226 or F7308_1871 or MetaCyc_GHZ6_723_MONOMER

3. L-glutamate:NAD+ oxidoreductase (deaminating) (MNXR32818_i), EC 1.4.1.2, 1.4.1.3, 1.4.1.4
   H2O + NAD(+) + L-glutamate <-> H(+) + NADH(2-) + NH4(+) + 2-oxoglutarate  (intracellular)
   Genes: F7308_0706 or F7308_0424 or F7308_1226 or F7308_1871

4. D-Glutamine amidohydrolase (MNXR6613_i), EC 3.5.1.2, 3.5.1.35, 3.5.1.38
   NH4(+) + D-glutamate <-> D-glutamine + H2O  (intracellular)
   Genes: F7308_0165

5. glutamate racemase (MNXR31606_i), EC 5.1.1.3
   L-glutamate <-> D-glutamate  (intracellular)
   Genes: F7308_1154 or MetaCyc_GHZ6_1188_MONOMER

6. UDP-N-acetylmuramoyl-L-alanine:D-glutamate ligase(ADP-forming) (MNXR5205_i), EC 6.3.2.9
   H(+) + ADP + phosphate + UDP-N-acetylmuramoyl-L-alanyl-D-glutamate(4-) <-> UDP-N-acetylmuramoyl-L-alaninate(3-) + ATP + D-glutamate  (intracellular)
   Genes: F7308_1794 or MetaCyc_GHZ6_1831_MONOMER

7. UDP-N-acetylmuramate:L-alanine ligase (ADP-forming) (MNXR55986_i), EC 6.3.2.8
   H(+) + UDP-N-acetylmuramoyl-L-alaninate(3-) + ADP + phosphate <-> ATP + L-alanine zwitterion + UDP-N-acetyl-alpha-D-muramate  (intracellular)
   Genes: F7308_0064 or MetaCyc_GHZ6_64_MONOMER

Genes: F7308_0706, F7308_0424, F7308_1226, F7308_1871, MetaCyc_GHZ6_723_MONOMER, F7308_0165, F7308_0166, MetaCyc_GHZ6_21_MONOMER, MetaCyc_GHZ6_22_MONOMER, MetaCyc_GHZ6_166_MONOMER, MetaCyc_GHZ6_984_MONOMER, F7308_0064, MetaCyc_GHZ6_64_MONOMER, F7308_1794, MetaCyc_GHZ6_1831_MONOMER, F7308_1154, MetaCyc_GHZ6_1188_MONOMER